cardiolipin biosynthesis II in an organism or community that the file does not name
Subsystem of L_lactis_NZ9000 (DriesClose/Validation-PaRMMoSaHN), a genome-scale metabolic model of an organism or community that the file does not name. It holds 33 reactions and 1 gene.

reaction | equation | compartment | EC | gene rule | PMID
CDPdiacylglycerol:sn-glycerol-3-phosphate 3-phosphatidyltransferase | Glycerol-3-phosphate + CDP-diacylglycerol ⇌ CMP + Phosphatidylglycerophosphate | cytosol | 2.7.8.5 | KDHFCO_11555 | -
Phosphatidylglycerophosphate phosphohydrolase | H2O + Phosphatidylglycerophosphate → Phosphate + H+ + Phosphatidylglycerol | cytosol | 3.1.3.27 | - | -
Phosphatidylglycerol phosphate phosphatase (Ecoli) | H2O + Phosphatidylglycerophosphate → Phosphate + H+ + Phospatidylglycerol (Ecoli) | cytosol | 3.1.3.27 | - | -
Phosphatidylglycerol synthase (n-C12:0) | Glycerol-3-phosphate + CDP-1,2-didodecanoylglycerol → CMP + Phosphatidylglycerophosphate didodecanoyl | cytosol | 2.7.8.5 | KDHFCO_11555 | -
phosphatidylglycerol phosphate phosphatase (n-C14:0) | H2O + Phosphatidylglycerophosphate didodecanoyl → Phosphate + H+ + Phosphatidylglycerol didodecanoyl | cytosol | 3.1.3.27 | - | -
Phosphatidylglycerol synthase (n-C14:0) | Glycerol-3-phosphate + CDP-1,2-ditetradecanoylglycerol → CMP + Phosphatidylglycerophosphate ditetradecanoyl | cytosol | 2.7.8.5 | KDHFCO_11555 | -
phosphatidylglycerol phosphate phosphatase (n-C14:0) | H2O + Phosphatidylglycerophosphate ditetradecanoyl → Phosphate + H+ + Phosphatidylglycerol ditetradecanoyl | cytosol | 3.1.3.27 | - | -
Phosphatidylglycerol synthase (n-C14:1) | Glycerol-3-phosphate + CDP-1,2-ditetradec-7-enoylglycerol → CMP + Phosphatidylglycerophosphate ditetradec-7-enoyl | cytosol | 2.7.8.5 | KDHFCO_11555 | -
phosphatidylglycerol phosphate phosphatase (n-C14:1) | H2O + Phosphatidylglycerophosphate ditetradec-7-enoyl → Phosphate + H+ + Phosphatidylglycerol ditetradec-7-enoyl | cytosol | 3.1.3.27 | - | -
Phosphatidylglycerol synthase (n-C16:0) | Glycerol-3-phosphate + CDP-1,2-dihexadecanoylglycerol → CMP + Phosphatidylglycerophosphate dihexadecanoyl | cytosol | 2.7.8.5 | KDHFCO_11555 | -
phosphatidylglycerol phosphate phosphatase (n-C16:0) | H2O + Phosphatidylglycerophosphate dihexadecanoyl → Phosphate + H+ + Phosphatidylglycerol dihexadecanoyl | cytosol | 3.1.3.27 | - | -
Phosphatidylglycerol synthase (n-C16:1) | Glycerol-3-phosphate + CDP-1,2-dihexadec-9-enoylglycerol → CMP + Phosphatidylglycerophosphate dihexadec-9-enoyl | cytosol | 2.7.8.5 | KDHFCO_11555 | -
phosphatidylglycerol phosphate phosphatase (n-C16:1) | H2O + Phosphatidylglycerophosphate dihexadec-9-enoyl → Phosphate + H+ + Phosphatidylglycerol dihexadec-9-enoyl | cytosol | 3.1.3.27 | - | -
Phosphatidylglycerol synthase (n-C18:0) | Glycerol-3-phosphate + CDP-1,2-dioctadecanoylglycerol → CMP + Phosphatidylglycerophosphate dioctadecanoyl | cytosol | 2.7.8.5 | KDHFCO_11555 | -
phosphatidylglycerol phosphate phosphatase (n-C18:0) | H2O + Phosphatidylglycerophosphate dioctadecanoyl → Phosphate + H+ + Phosphatidylglycerol dioctadecanoyl | cytosol | 3.1.3.27 | - | -
Phosphatidylglycerol synthase (n-C18:1) | Glycerol-3-phosphate + CDP-1,2-dioctadec-11-enoylglycerol → CMP + Phosphatidylglycerophosphate dioctadec-11-enoyl | cytosol | 2.7.8.5 | KDHFCO_11555 | -
phosphatidylglycerol phosphate phosphatase (n-C18:1) | H2O + Phosphatidylglycerophosphate dioctadec-11-enoyl → Phosphate + H+ + Phosphatidylglycerol dioctadec-11-enoyl | cytosol | 3.1.3.27 | - | -
isoheptadecanoyl-CDPdiacylglycerol:sn-glycerol-3-phosphate 3-phosphatidyltransferase | Glycerol-3-phosphate + CDP-1,2-diisoheptadecanoylglycerol ⇌ CMP + Diisoheptadecanoylphosphatidylglycerophosphate | cytosol | 2.7.8.5 | KDHFCO_11555 | -
isoheptadecanoyl-Phosphatidylglycerophosphate phosphohydrolase | H2O + Diisoheptadecanoylphosphatidylglycerophosphate → Phosphate + H+ + Diisoheptadecanoylphosphatidylglycerol | cytosol | 3.1.3.27 | - | -
anteisoheptadecanoyl-CDPdiacylglycerol:sn-glycerol-3-phosphate 3-phosphatidyltransferase | Glycerol-3-phosphate + CDP-1,2-dianteisoheptadecanoylglycerol ⇌ CMP + Dianteisoheptadecanoylphosphatidylglycerophosphate | cytosol | 2.7.8.5 | KDHFCO_11555 | -
anteisoheptadecanoyl-Phosphatidylglycerophosphate phosphohydrolase | H2O + Dianteisoheptadecanoylphosphatidylglycerophosphate → Phosphate + H+ + Dianteisoheptadecanoylphosphatidylglycerol | cytosol | 3.1.3.27 | - | -
isotetradecanoyl-CDPdiacylglycerol:sn-glycerol-3-phosphate 3-phosphatidyltransferase | Glycerol-3-phosphate + CDP-1,2-diisotetradecanoylglycerol ⇌ CMP + Diisotetradecanoylphosphatidylglycerophosphate | cytosol | 2.7.8.5 | KDHFCO_11555 | -
isotetradecanoyl-Phosphatidylglycerophosphate phosphohydrolase | H2O + Diisotetradecanoylphosphatidylglycerophosphate → Phosphate + H+ + Diisotetradecanoylphosphatidylglycerol | cytosol | 3.1.3.27 | - | -
isopentadecanoyl-CDPdiacylglycerol:sn-glycerol-3-phosphate 3-phosphatidyltransferase | Glycerol-3-phosphate + CDP-1,2-diisopentadecanoylglycerol ⇌ CMP + Diisopentadecanoylphosphatidylglycerophosphate | cytosol | 2.7.8.5 | KDHFCO_11555 | -
isopentadecanoyl-Phosphatidylglycerophosphate phosphohydrolase | H2O + Diisopentadecanoylphosphatidylglycerophosphate → Phosphate + H+ + Diisopentadecanoylphosphatidylglycerol | cytosol | 3.1.3.27 | - | -
anteisopentadecanoyl-CDPdiacylglycerol:sn-glycerol-3-phosphate 3-phosphatidyltransferase | Glycerol-3-phosphate + CDP-1,2-dianteisopentadecanoylglycerol ⇌ CMP + Dianteisopentadecanoylphosphatidylglycerophosphate | cytosol | 2.7.8.5 | KDHFCO_11555 | -
anteisopentadecanoyl-Phosphatidylglycerophosphate phosphohydrolase | H2O + Dianteisopentadecanoylphosphatidylglycerophosphate → Phosphate + H+ + Dianteisopentadecanoylphosphatidylglycerol | cytosol | 3.1.3.27 | - | -
isohexadecanoyl-CDPdiacylglycerol:sn-glycerol-3-phosphate 3-phosphatidyltransferase | Glycerol-3-phosphate + CDP-1,2-diisohexadecanoylglycerol ⇌ CMP + Diisohexadecanoylphosphatidylglycerophosphate | cytosol | 2.7.8.5 | KDHFCO_11555 | -
isohexadecanoyl-Phosphatidylglycerophosphate phosphohydrolase | H2O + Diisohexadecanoylphosphatidylglycerophosphate → Phosphate + H+ + Diisohexadecanoylphosphatidylglycerol | cytosol | 3.1.3.27 | - | -
PGP phosphatase | H2O + phosphatidylglycerolphosphate (1-oleoyl, 2-palmitoyl) → Phosphate + (2S)-2,3-dihydroxypropyl (2R)-2-(hexadecanoyloxy)-3-[(9Z)-octadec-9-enoyloxy]propyl phosphate | cytosol | 3.1.3.27 | - | -
phosphatidylglycerol phosphatase | H2O + phosphatidylglycerolphosphate (1,2-di-stearoyl) → Phosphate + phosphatidylglycerol (dioctadecanoyl, n-C18:0) | cytosol | 3.1.3.27 | - | -
phosphatidylglycerol phosphatase | H2O + 1,2-dipalmitoyl-phosphatidylglycerol-phosphate → Phosphate + (2R)-2,3-bis(hexadecanoyloxy)propyl (2S)-2,3-dihydroxypropyl phosphate | cytosol | 3.1.3.27 | - | -
phosphatidylglycerol phosphatase | H2O + Phosphatidylglycerophosphate (dihexadec-9-enoyl, n-C16:1) → Phosphate + phosphatidylglycerol (dihexadec-9-enoyl, n-C16:1) | cytosol | 3.1.3.27 | - | -